One subsystem of eh2_transposed_filled_constrained (YahyaFarooqi/AntiGEM), a genome-scale metabolic model of Bacillus subtilis subsp. subtilis str. 168: 9 reactions and 10 genes.
The model file names no subsystems; reactions are grouped by the subsystem or pathway that their identifiers have in BiGG, VMH, KEGG or MetaCyc, so a group may be only a fragment of its pathway.

- Acetyl-CoA + H2O + 2,3,4,5-Tetrahydrodipicolinate => N Acetyl L 2 amino 6 oxopimelate + Coenzyme A in the cytosol. Tetrahydrodipicolinate acetyltransferase (EC 2.3.1.-, 2.3.1.89), encoded by dapH [BSU14180]. Rhea 13086, 13085; KEGG R04364; MetaNetX MNXR95864.
- N Acetyl L 2 amino 6 oxopimelate + L-Glutamate => N6 Acetyl LL 2 6 diaminopimelate + 2-Oxoglutarate in the cytosol. Acetyl L L diaminopimelate aminotransferase, encoded by dapX [BSU14000]. MetaNetX MNXR95903.
- N6 Acetyl LL 2 6 diaminopimelate + H2O <=> LL-2,6-Diaminoheptanedioate + Acetate in the cytosol. N6 acetyl LL 2 6 diaminoheptanedioate amidohydrolase, encoded by dapI [BSU14190]. MetaNetX MNXR95477.
- L-Glutamate + 3-(Imidazol-4-yl)-2-oxopropyl phosphate <=> 2-Oxoglutarate + H+ + L-Histidinol phosphate in the cytosol. Histidinol phosphate transaminase (EC 2.6.1.9), encoded by hisH [BSU34890] or hisC [BSU22620]. Rhea 23747, 23745; KEGG R03243; MetaNetX MNXR95852.
- L-Glutamine + 5-[(5-phospho-1-deoxyribulos-1-ylamino)methylideneamino]-1-(5-phosphoribosyl)imidazole-4-carboxamide => 5-Amino-1-(5-Phospho-D-ribosyl)imidazole-4-carboxamide + D-erythro-1-(Imidazol-4-yl)glycerol 3-phosphate + L-Glutamate + 2 H+ in the cytosol. Imidazole glycerol 3 phosphate synthase (EC 4.1.3.-, 2.4.2.-), encoded by hisF [BSU34870]. Rhea 24796, 24794; KEGG R04558; MetaNetX MNXR100811.
- D-erythro-1-(Imidazol-4-yl)glycerol 3-phosphate + H+ => H2O + 3-(Imidazol-4-yl)-2-oxopropyl phosphate in the cytosol. Imidazoleglycerol phosphate dehydratase (EC 4.2.1.19), encoded by hisB [BSU34900]. Rhea 11041, 11043; KEGG R03457; MetaNetX MNXR100813.
- N2-Acetyl-L-ornithine + L-Glutamate <=> N-Acetyl-L-glutamate + L Ornithine in the cytosol. Ornithine transacetylase (EC 2.3.1.35), encoded by argJ [BSU11200]. Rhea 15349, 15350; KEGG R02282; MetaNetX MNXR102221.
- Carbamoyl phosphate + L Ornithine <=> L-Citrulline + H+ + Phosphate in the cytosol. Ornithine carbamoyltransferase (EC 2.1.3.3), encoded by argF [BSU11250]. Rhea 19514, 19516; KEGG R01398; MetaNetX MNXR102137.
- H2O + H+ + 1-(5-Phosphoribosyl)-AMP => 1-(5-Phosphoribosyl)-5-[(5-phosphoribosylamino)methylideneamino]imidazole-4-carboxamide in the cytosol. Phosphoribosyl AMP cyclohydrolase (EC 3.5.4.19), encoded by hisIE [BSU34860]. Rhea 20049, 20050; KEGG R04037; MetaNetX MNXR103154.

Genes: dapH, dapX, dapI, hisH, hisC, hisF, hisB, argJ, argF, hisIE

Subsystem: Amino acids and related molecules